One subsystem of blankName (QuantitativeBiology/ai-hackathon-humangem), a genome-scale metabolic model of Homo sapiens: 131 reactions and 7 genes.

reaction | equation | compartment | EC | gene rule | PMID
Acetyl-CoA:carnitine O-acetyltransferase | CoA + O-acetylcarnitine ⇌ acetyl-CoA + L-carnitine | endoplasmic reticulum | 2.3.1.7 | CRAT | 14598172, 2351134, 6361812, 8132483
MAR02778 | L-carnitine [cytosol] + O-acetylcarnitine [endoplasmic reticulum] ⇌ L-carnitine [endoplasmic reticulum] + O-acetylcarnitine [cytosol] | several | - | SLC22A5 | 14598172, 18406340, 6361812, 8132483, 1735445, 1988962, 2351134, 2355017, 7892212
MAR02783 | L-carnitine [cytosol] + malonyl-carnitine [endoplasmic reticulum] ⇌ L-carnitine [endoplasmic reticulum] + malonyl-carnitine [cytosol] | several | - | SLC25A20 or SLC25A29 | 14598172, 18406340, 6361812, 8132483, 1735445, 1988962, 2351134, 2355017, 7892212
palmitoyl-CoA:L-carnitine O-palmitoyltransferase | CoA + malonyl-carnitine ⇌ L-carnitine + malonyl-CoA | endoplasmic reticulum | 2.3.1.7 | CRAT | 1735445, 1988962, 2355017, 6361812, 7892212
MAR02787 | dodecanoylcarnitine [endoplasmic reticulum] + L-carnitine [cytosol] ⇌ dodecanoylcarnitine [cytosol] + L-carnitine [endoplasmic reticulum] | several | - | SLC22A5 | -
MAR02788 | CoA + dodecanoylcarnitine ⇌ lauroyl-CoA + L-carnitine | endoplasmic reticulum | 2.3.1.7 | CRAT | -
MAR02789 | L-carnitine [cytosol] + tridecanoylcarnitine [endoplasmic reticulum] ⇌ L-carnitine [endoplasmic reticulum] + tridecanoylcarnitine [cytosol] | several | - | SLC22A5 | -
MAR02790 | CoA + tridecanoylcarnitine ⇌ L-carnitine + tridecanoyl-CoA | endoplasmic reticulum | 2.3.1.7 | CRAT | -
MAR02791 | L-carnitine [cytosol] + tetradecanoylcarnitine [endoplasmic reticulum] ⇌ L-carnitine [endoplasmic reticulum] + tetradecanoylcarnitine [cytosol] | several | - | SLC22A5 | -
MAR02792 | CoA + tetradecanoylcarnitine ⇌ L-carnitine + myristoyl-CoA | endoplasmic reticulum | 2.3.1.7 | CRAT | -
MAR02793 | L-carnitine [cytosol] + tetradecenoylcarnitine(5) [endoplasmic reticulum] ⇌ L-carnitine [endoplasmic reticulum] + tetradecenoylcarnitine(5) [cytosol] | several | - | SLC22A5 | -
MAR02794 | (9E)-tetradecenoyl-CoA + L-carnitine ⇌ CoA + tetradecenoylcarnitine(5) | endoplasmic reticulum | 2.3.1.7 | CRAT | -
MAR02795 | L-carnitine [cytosol] + tetradecenoylcarnitine(7) [endoplasmic reticulum] ⇌ L-carnitine [endoplasmic reticulum] + tetradecenoylcarnitine(7) [cytosol] | several | - | SLC22A5 | -
MAR02796 | (7Z)-tetradecenoyl-CoA + L-carnitine ⇌ CoA + tetradecenoylcarnitine(7) | endoplasmic reticulum | 2.3.1.7 | CRAT | -
MAR02797 | L-carnitine [cytosol] + tetradecenoylcarnitine(9) [endoplasmic reticulum] ⇌ L-carnitine [endoplasmic reticulum] + tetradecenoylcarnitine(9) [cytosol] | several | - | SLC22A5 | -
MAR02798 | 5-tetradecenoyl-CoA + L-carnitine ⇌ CoA + tetradecenoylcarnitine(9) | endoplasmic reticulum | 2.3.1.7 | CRAT | -
MAR02799 | L-carnitine [cytosol] + pentadecanoylcarnitine [endoplasmic reticulum] ⇌ L-carnitine [endoplasmic reticulum] + pentadecanoylcarnitine [cytosol] | several | - | SLC22A5 | -
MAR02800 | CoA + pentadecanoylcarnitine ⇌ L-carnitine + pentadecanoyl-CoA | endoplasmic reticulum | 2.3.1.7 | CRAT | -
MAR02801 | L-carnitine [cytosol] + L-palmitoylcarnitine [endoplasmic reticulum] ⇌ L-carnitine [endoplasmic reticulum] + L-palmitoylcarnitine [cytosol] | several | - | SLC22A5 | 14598172, 18406340, 6361812, 8132483, 1735445, 1988962, 2351134, 2355017, 7892212, 9399886
palmitoyl-CoA:L-carnitine O-palmitoyltransferase | CoA + L-palmitoylcarnitine ⇌ L-carnitine + palmitoyl-CoA | endoplasmic reticulum | 2.3.1.7 | CRAT | 1735445, 1988962, 2355017, 6361812, 7892212, 7711730
MAR02805 | hexadecenoylcarnitine(9) [endoplasmic reticulum] + L-carnitine [cytosol] ⇌ hexadecenoylcarnitine(9) [cytosol] + L-carnitine [endoplasmic reticulum] | several | - | SLC22A5 | -
MAR02806 | 7-hexadecenoyl-CoA + L-carnitine ⇌ CoA + hexadecenoylcarnitine(9) | endoplasmic reticulum | 2.3.1.7 | CRAT | -
MAR02807 | L-carnitine [cytosol] + palmitoleoyl-carnitine [endoplasmic reticulum] ⇌ L-carnitine [endoplasmic reticulum] + palmitoleoyl-carnitine [cytosol] | several | - | SLC22A5 | 14598172, 18406340, 6361812, 8132483, 1735445, 1988962, 2351134, 2355017, 7892212
palmitoyl-CoA:L-carnitine O-palmitoyltransferase | CoA + palmitoleoyl-carnitine ⇌ L-carnitine + palmitoleoyl-CoA | endoplasmic reticulum | 2.3.1.7 | CRAT | 1735445, 1988962, 2355017, 6361812, 7892212
MAR02811 | heptadecanoylcarnitine [endoplasmic reticulum] + L-carnitine [cytosol] ⇌ heptadecanoylcarnitine [cytosol] + L-carnitine [endoplasmic reticulum] | several | - | SLC22A5 | -
MAR02812 | CoA + heptadecanoylcarnitine ⇌ heptadecanoyl-CoA + L-carnitine | endoplasmic reticulum | 2.3.1.7 | CRAT | -
MAR02813 | heptadecenoylcarnitine(7) [endoplasmic reticulum] + L-carnitine [cytosol] ⇌ heptadecenoylcarnitine(7) [cytosol] + L-carnitine [endoplasmic reticulum] | several | - | SLC22A5 | -
MAR02814 | (10Z)-heptadecenoyl-CoA + L-carnitine ⇌ CoA + heptadecenoylcarnitine(7) | endoplasmic reticulum | 2.3.1.7 | CRAT | -
MAR02815 | heptadecenoylcarnitine(8) [endoplasmic reticulum] + L-carnitine [cytosol] ⇌ heptadecenoylcarnitine(8) [cytosol] + L-carnitine [endoplasmic reticulum] | several | - | SLC22A5 | -
MAR02816 | 9-heptadecenoyl-CoA + L-carnitine ⇌ CoA + heptadecenoylcarnitine(8) | endoplasmic reticulum | 2.3.1.7 | CRAT | -
MAR02817 | L-carnitine [cytosol] + stearoylcarnitine [endoplasmic reticulum] ⇌ L-carnitine [endoplasmic reticulum] + stearoylcarnitine [cytosol] | several | - | SLC22A5 | -
MAR02819 | CoA + stearoylcarnitine ⇌ L-carnitine + stearoyl-CoA | endoplasmic reticulum | 2.3.1.7 | CRAT | -
MAR02821 | L-carnitine [cytosol] + octadecenoylcarnitine(5) [endoplasmic reticulum] ⇌ L-carnitine [endoplasmic reticulum] + octadecenoylcarnitine(5) [cytosol] | several | - | SLC22A5 | -
MAR02822 | (13Z)-octadecenoyl-CoA + L-carnitine ⇌ CoA + octadecenoylcarnitine(5) | endoplasmic reticulum | 2.3.1.7 | CRAT | -
MAR02823 | L-carnitine [cytosol] + octadecenoylcarnitine(7) [endoplasmic reticulum] ⇌ L-carnitine [endoplasmic reticulum] + octadecenoylcarnitine(7) [cytosol] | several | - | SLC22A5 | -
MAR02824 | CoA + octadecenoylcarnitine(7) ⇌ cis-vaccenoyl-CoA + L-carnitine | endoplasmic reticulum | 2.3.1.7 | CRAT | -
MAR02825 | L-carnitine [endoplasmic reticulum] + L-oleoylcarnitine [cytosol] → L-carnitine [cytosol] + L-oleoylcarnitine [endoplasmic reticulum] | several | - | SLC22A5 | 14598172, 18406340, 6361812, 8132483, 1735445, 1988962, 2351134, 2355017, 7892212
MAR02831 | L-carnitine [cytosol] + octadecenoylcarnitine(11) [endoplasmic reticulum] ⇌ L-carnitine [endoplasmic reticulum] + octadecenoylcarnitine(11) [cytosol] | several | - | SLC22A5 | -
MAR02827 | CoA + L-oleoylcarnitine ⇌ L-carnitine + oleoyl-CoA | endoplasmic reticulum | 2.3.1.7 | CRAT | 1735445, 1988962, 2355017, 6361812, 7892212
MAR02829 | (9E)-octadecenoylcarnitine [cytosol] + L-carnitine [endoplasmic reticulum] → (9E)-octadecenoylcarnitine [endoplasmic reticulum] + L-carnitine [cytosol] | several | - | SLC22A5 | -
MAR02830 | (9E)-octadecenoylcarnitine + CoA → (9E)-octadecenoyl-CoA + L-carnitine | endoplasmic reticulum | 2.3.1.7 | CRAT | -
MAR02832 | (7Z)-octadecenoyl-CoA + L-carnitine ⇌ CoA + octadecenoylcarnitine(11) | endoplasmic reticulum | 2.3.1.7 | CRAT | -
MAR02833 | (6Z,9Z)-octadecadienoylcarnitine [cytosol] + L-carnitine [endoplasmic reticulum] → (6Z,9Z)-octadecadienoylcarnitine [endoplasmic reticulum] + L-carnitine [cytosol] | several | - | SLC22A5 | -
MAR02834 | (6Z,9Z)-octadecadienoylcarnitine + CoA → (6Z,9Z)-octadecadienoyl-CoA + L-carnitine | endoplasmic reticulum | 2.3.1.7 | CRAT | -
MAR02835 | L-carnitine [cytosol] + nonadecanoylcarnitine [endoplasmic reticulum] ⇌ L-carnitine [endoplasmic reticulum] + nonadecanoylcarnitine [cytosol] | several | - | SLC22A5 | -
MAR02836 | CoA + nonadecanoylcarnitine ⇌ L-carnitine + nonadecanoyl-CoA | endoplasmic reticulum | 2.3.1.7 | CRAT | -
MAR02837 | eicosanoylcarnitine [endoplasmic reticulum] + L-carnitine [cytosol] ⇌ eicosanoylcarnitine [cytosol] + L-carnitine [endoplasmic reticulum] | several | - | SLC22A5 | -
MAR02838 | CoA + eicosanoylcarnitine ⇌ eicosanoyl-CoA + L-carnitine | endoplasmic reticulum | 2.3.1.7 | CRAT | -
MAR02839 | eicosenoylcarnitine(9) [endoplasmic reticulum] + L-carnitine [cytosol] ⇌ eicosenoylcarnitine(9) [cytosol] + L-carnitine [endoplasmic reticulum] | several | - | SLC22A5 | -
MAR02840 | (11Z)-eicosenoyl-CoA + L-carnitine ⇌ CoA + eicosenoylcarnitine(9) | endoplasmic reticulum | 2.3.1.7 | CRAT | -
MAR02841 | eicosenoylcarnitine(11) [endoplasmic reticulum] + L-carnitine [cytosol] ⇌ eicosenoylcarnitine(11) [cytosol] + L-carnitine [endoplasmic reticulum] | several | - | SLC22A5 | -
MAR02842 | 9-eicosenoyl-CoA + L-carnitine ⇌ CoA + eicosenoylcarnitine(11) | endoplasmic reticulum | 2.3.1.7 | CRAT | -
MAR02843 | eicosenoylcarnitine(7) [endoplasmic reticulum] + L-carnitine [cytosol] ⇌ eicosenoylcarnitine(7) [cytosol] + L-carnitine [endoplasmic reticulum] | several | - | SLC22A5 | -
MAR02844 | (13Z)-eicosenoyl-CoA + L-carnitine ⇌ CoA + eicosenoylcarnitine(7) | endoplasmic reticulum | 2.3.1.7 | CRAT | -
MAR02845 | (8Z,11Z)-eicosadienoylcarnitine [cytosol] + L-carnitine [endoplasmic reticulum] ⇌ (8Z,11Z)-eicosadienoylcarnitine [endoplasmic reticulum] + L-carnitine [cytosol] | several | - | SLC22A5 | -
MAR02846 | (8Z,11Z)-eicosadienoyl-CoA + L-carnitine ⇌ (8Z,11Z)-eicosadienoylcarnitine + CoA | endoplasmic reticulum | 2.3.1.7 | CRAT | -
MAR02847 | (5Z,8Z,11Z)-eicosatrienoylcarnitine [cytosol] + L-carnitine [endoplasmic reticulum] ⇌ (5Z,8Z,11Z)-eicosatrienoylcarnitine [endoplasmic reticulum] + L-carnitine [cytosol] | several | - | SLC22A5 | -
MAR02848 | (5Z,8Z,11Z)-eicosatrienoyl-CoA + L-carnitine ⇌ (5Z,8Z,11Z)-eicosatrienoylcarnitine + CoA | endoplasmic reticulum | 2.3.1.7 | CRAT | -
MAR02849 | heneicosanoylcarnitine [endoplasmic reticulum] + L-carnitine [cytosol] ⇌ heneicosanoylcarnitine [cytosol] + L-carnitine [endoplasmic reticulum] | several | - | SLC22A5 | -
MAR02850 | CoA + heneicosanoylcarnitine ⇌ heneicosanoyl-CoA + L-carnitine | endoplasmic reticulum | 2.3.1.7 | CRAT | -
MAR02851 | docosanoylcarnitine [endoplasmic reticulum] + L-carnitine [cytosol] ⇌ docosanoylcarnitine [cytosol] + L-carnitine [endoplasmic reticulum] | several | - | SLC22A5 | -
MAR02852 | CoA + docosanoylcarnitine ⇌ docosanoyl-CoA + L-carnitine | endoplasmic reticulum | 2.3.1.7 | CRAT | -
MAR02853 | docosenoylcarnitine [endoplasmic reticulum] + L-carnitine [cytosol] ⇌ docosenoylcarnitine [cytosol] + L-carnitine [endoplasmic reticulum] | several | - | SLC22A5 | -
MAR02854 | (13Z)-docosenoyl-CoA + L-carnitine ⇌ CoA + docosenoylcarnitine | endoplasmic reticulum | 2.3.1.7 | CRAT | -
MAR02855 | docosenoylcarnitine(11) [endoplasmic reticulum] + L-carnitine [cytosol] ⇌ docosenoylcarnitine(11) [cytosol] + L-carnitine [endoplasmic reticulum] | several | - | SLC22A5 | -
MAR02856 | (11Z)-docosenoyl-CoA + L-carnitine ⇌ CoA + docosenoylcarnitine(11) | endoplasmic reticulum | 2.3.1.7 | CRAT | -
MAR02857 | L-carnitine [cytosol] + octadecatrienoylcarnitine [endoplasmic reticulum] ⇌ L-carnitine [endoplasmic reticulum] + octadecatrienoylcarnitine [cytosol] | several | - | SLC22A5 | -
MAR02859 | CoA + octadecatrienoylcarnitine ⇌ L-carnitine + linolenoyl-CoA | endoplasmic reticulum | 2.3.1.7 | CRAT | -
MAR02861 | (6Z,9Z,12Z,15Z)-octadecatetraenoylcarnitine [cytosol] + L-carnitine [endoplasmic reticulum] ⇌ (6Z,9Z,12Z,15Z)-octadecatetraenoylcarnitine [endoplasmic reticulum] + L-carnitine [cytosol] | several | - | SLC22A5 | -
MAR02862 | (6Z,9Z,12Z,15Z)-octadecatetraenoyl-CoA + L-carnitine ⇌ (6Z,9Z,12Z,15Z)-octadecatetraenoylcarnitine + CoA | endoplasmic reticulum | 2.3.1.7 | CRAT | -
MAR02863 | (8Z,11Z,14Z,17Z)-eicosatetraenoylcarnitine [cytosol] + L-carnitine [endoplasmic reticulum] ⇌ (8Z,11Z,14Z,17Z)-eicosatetraenoylcarnitine [endoplasmic reticulum] + L-carnitine [cytosol] | several | - | SLC22A5 | -
MAR02864 | (8Z,11Z,14Z,17Z)-eicosatetraenoyl-CoA + L-carnitine ⇌ (8Z,11Z,14Z,17Z)-eicosatetraenoylcarnitine + CoA | endoplasmic reticulum | 2.3.1.7 | CRAT | -
MAR02865 | (5Z,8Z,11Z,14Z,17Z)-eicosapentaenoylcarnitine [cytosol] + L-carnitine [endoplasmic reticulum] ⇌ (5Z,8Z,11Z,14Z,17Z)-eicosapentaenoylcarnitine [endoplasmic reticulum] + L-carnitine [cytosol] | several | - | SLC22A5 | -
MAR02866 | (5Z,8Z,11Z,14Z,17Z)-eicosapentaenoyl-CoA + L-carnitine ⇌ (5Z,8Z,11Z,14Z,17Z)-eicosapentaenoylcarnitine + CoA | endoplasmic reticulum | 2.3.1.7 | CRAT | -
MAR02867 | (7Z,10Z,13Z,16Z,19Z)-docosapentaenoylcarnitine [cytosol] + L-carnitine [endoplasmic reticulum] ⇌ (7Z,10Z,13Z,16Z,19Z)-docosapentaenoylcarnitine [endoplasmic reticulum] + L-carnitine [cytosol] | several | - | SLC22A5 | -
MAR02868 | (7Z,10Z,13Z,16Z,19Z)-docosapentaenoyl-CoA + L-carnitine ⇌ (7Z,10Z,13Z,16Z,19Z)-docosapentaenoylcarnitine + CoA | endoplasmic reticulum | 2.3.1.7 | CRAT | -
MAR02869 | docosahexaenoylcarnitine [endoplasmic reticulum] + L-carnitine [cytosol] ⇌ docosahexaenoylcarnitine [cytosol] + L-carnitine [endoplasmic reticulum] | several | - | SLC22A5 | -
MAR02870 | (4Z,7Z,10Z,13Z,16Z,19Z)-docosahexaenoyl-CoA + L-carnitine ⇌ CoA + docosahexaenoylcarnitine | endoplasmic reticulum | 2.3.1.7 | CRAT | -
MAR02871 | (11Z,14Z,17Z)-eicosatrienoylcarnitine [cytosol] + L-carnitine [endoplasmic reticulum] ⇌ (11Z,14Z,17Z)-eicosatrienoylcarnitine [endoplasmic reticulum] + L-carnitine [cytosol] | several | - | SLC22A5 | -
MAR02872 | (11Z,14Z,17Z)-eicosatrienoyl-CoA + L-carnitine ⇌ (11Z,14Z,17Z)-eicosatrienoylcarnitine + CoA | endoplasmic reticulum | 2.3.1.7 | CRAT | -
MAR02873 | 13,16,19-docosatrienoylcarnitine [cytosol] + L-carnitine [endoplasmic reticulum] ⇌ 13,16,19-docosatrienoylcarnitine [endoplasmic reticulum] + L-carnitine [cytosol] | several | - | SLC22A5 | -
MAR02874 | 13,16,19-docosatrienoyl-CoA + L-carnitine ⇌ 13,16,19-docosatrienoylcarnitine + CoA | endoplasmic reticulum | 2.3.1.7 | CRAT | -
MAR02875 | 10,13,16,19-docosatetraenoylcarnitine [cytosol] + L-carnitine [endoplasmic reticulum] ⇌ 10,13,16,19-docosatetraenoylcarnitine [endoplasmic reticulum] + L-carnitine [cytosol] | several | - | SLC22A5 | -
MAR02876 | 10,13,16,19-docosatetraenoyl-CoA + L-carnitine ⇌ 10,13,16,19-docosatetraenoylcarnitine + CoA | endoplasmic reticulum | 2.3.1.7 | CRAT | -
MAR02878 | 12,15,18,21-tetracosatetraenoylcarnitine [cytosol] + L-carnitine [endoplasmic reticulum] ⇌ 12,15,18,21-tetracosatetraenoylcarnitine [endoplasmic reticulum] + L-carnitine [cytosol] | several | - | SLC22A5 | -
MAR02879 | 12,15,18,21-tetracosatetraenoyl-CoA + L-carnitine ⇌ 12,15,18,21-tetracosatetraenoylcarnitine + CoA | endoplasmic reticulum | 2.3.1.7 | CRAT | -
MAR02880 | L-carnitine [cytosol] + linoleic-carnitine [endoplasmic reticulum] ⇌ L-carnitine [endoplasmic reticulum] + linoleic-carnitine [cytosol] | several | - | SLC22A5 | -
palmitoyl-CoA:L-carnitine O-palmitoyltransferase | CoA + linoleic-carnitine ⇌ L-carnitine + linoleoyl-CoA | endoplasmic reticulum | 2.3.1.7 | CRAT | -
MAR02884 | gamma-linolenoylcarnitine [endoplasmic reticulum] + L-carnitine [cytosol] ⇌ gamma-linolenoylcarnitine [cytosol] + L-carnitine [endoplasmic reticulum] | several | - | SLC22A5 | -
MAR02886 | CoA + gamma-linolenoylcarnitine ⇌ gamma-linolenoyl-CoA + L-carnitine | endoplasmic reticulum | 2.3.1.7 | CRAT | -
MAR02888 | eicosatrienoylcarnitine [endoplasmic reticulum] + L-carnitine [cytosol] ⇌ eicosatrienoylcarnitine [cytosol] + L-carnitine [endoplasmic reticulum] | several | - | SLC22A5 | -
MAR02890 | CoA + eicosatrienoylcarnitine ⇌ dihomo-gamma-linolenoyl-CoA + L-carnitine | endoplasmic reticulum | 2.3.1.7 | CRAT | -
MAR02892 | arachidonyl-carnitine [endoplasmic reticulum] + L-carnitine [cytosol] ⇌ arachidonyl-carnitine [cytosol] + L-carnitine [endoplasmic reticulum] | several | - | SLC22A5 | -
palmitoyl-CoA:L-carnitine O-palmitoyltransferase | arachidonyl-carnitine + CoA ⇌ arachidonyl-CoA + L-carnitine | endoplasmic reticulum | 2.3.1.7 | CRAT | -
MAR02896 | L-carnitine [cytosol] + ocosatetraenoylcarnitine [endoplasmic reticulum] ⇌ L-carnitine [endoplasmic reticulum] + ocosatetraenoylcarnitine [cytosol] | several | - | SLC22A5 | -
MAR02897 | (7Z,10Z,13Z,16Z)-docosatetraenoyl-CoA + L-carnitine ⇌ CoA + ocosatetraenoylcarnitine | endoplasmic reticulum | 2.3.1.7 | CRAT | -
MAR02898 | (4Z,7Z,10Z,13Z,16Z)-docosapentaenoylcarnitine [cytosol] + L-carnitine [endoplasmic reticulum] ⇌ (4Z,7Z,10Z,13Z,16Z)-docosapentaenoylcarnitine [endoplasmic reticulum] + L-carnitine [cytosol] | several | - | SLC22A5 | -
MAR02899 | (4Z,7Z,10Z,13Z,16Z)-docosapentaenoyl-CoA + L-carnitine ⇌ (4Z,7Z,10Z,13Z,16Z)-docosapentaenoylcarnitine + CoA | endoplasmic reticulum | 2.3.1.7 | CRAT | -
MAR02900 | eicosadienoylcarnitine [endoplasmic reticulum] + L-carnitine [cytosol] ⇌ eicosadienoylcarnitine [cytosol] + L-carnitine [endoplasmic reticulum] | several | - | SLC22A5 | -
MAR02901 | (11Z,14Z)-eicosadienoyl-CoA + L-carnitine ⇌ CoA + eicosadienoylcarnitine | endoplasmic reticulum | 2.3.1.7 | CRAT | -
MAR02902 | (13Z,16Z)-docosadienoylcarnitine [cytosol] + L-carnitine [endoplasmic reticulum] ⇌ (13Z,16Z)-docosadienoylcarnitine [endoplasmic reticulum] + L-carnitine [cytosol] | several | - | SLC22A5 | -
MAR02903 | (13Z,16Z)-docosadienoyl-CoA + L-carnitine ⇌ (13Z,16Z)-docosadienoylcarnitine + CoA + H+ | endoplasmic reticulum | 2.3.1.7 | CRAT | -
MAR02904 | 10,13,16-docosatrienoylcarnitine [cytosol] + L-carnitine [endoplasmic reticulum] ⇌ 10,13,16-docosatrienoylcarnitine [endoplasmic reticulum] + L-carnitine [cytosol] | several | - | SLC22A5 | -
MAR02905 | 10,13,16-docosatrienoyl-CoA + L-carnitine ⇌ 10,13,16-docosatrienoylcarnitine + CoA | endoplasmic reticulum | 2.3.1.7 | CRAT | -
MAR02906 | CoA + tricosanoylcarnitine ⇌ L-carnitine + tricosanoyl-CoA | cytosol | 2.3.1.21 | CPT1A or CPT1C or CPT1B | -
MAR02907 | L-carnitine [cytosol] + tricosanoylcarnitine [endoplasmic reticulum] ⇌ L-carnitine [endoplasmic reticulum] + tricosanoylcarnitine [cytosol] | several | - | SLC22A5 | -
MAR02908 | CoA + tricosanoylcarnitine ⇌ L-carnitine + tricosanoyl-CoA | endoplasmic reticulum | 2.3.1.7 | CRAT | -
MAR02910 | L-carnitine [cytosol] + tetracosanoylcarnitine [endoplasmic reticulum] ⇌ L-carnitine [endoplasmic reticulum] + tetracosanoylcarnitine [cytosol] | several | - | SLC22A5 | -
MAR02911 | CoA + tetracosanoylcarnitine ⇌ L-carnitine + tetracosanoyl-CoA | endoplasmic reticulum | 2.3.1.7 | CRAT | -
MAR02913 | (15Z)-tetracosenoylcarnitine [cytosol] + L-carnitine [endoplasmic reticulum] ⇌ (15Z)-tetracosenoylcarnitine [endoplasmic reticulum] + L-carnitine [cytosol] | several | - | SLC22A5 | -
MAR02914 | (15Z)-tetracosenoyl-CoA + L-carnitine ⇌ (15Z)-tetracosenoylcarnitine + CoA | endoplasmic reticulum | 2.3.1.7 | CRAT | -
MAR02909 | CoA + tetracosanoylcarnitine ⇌ L-carnitine + tetracosanoyl-CoA | cytosol | 2.3.1.21 | CPT1A or CPT1C or CPT1B | -
MAR02912 | (15Z)-tetracosenoyl-CoA + L-carnitine ⇌ (15Z)-tetracosenoylcarnitine + CoA | cytosol | 2.3.1.21 | CPT1A or CPT1C or CPT1B | -
MAR02915 | CoA + hexacosanoylcarnitine ⇌ hexacosanoyl-CoA + L-carnitine | cytosol | 2.3.1.21 | CPT1A or CPT1C or CPT1B | -
MAR02916 | hexacosanoylcarnitine [endoplasmic reticulum] + L-carnitine [cytosol] ⇌ hexacosanoylcarnitine [cytosol] + L-carnitine [endoplasmic reticulum] | several | - | SLC22A5 | -
MAR02917 | CoA + hexacosanoylcarnitine ⇌ hexacosanoyl-CoA + L-carnitine | endoplasmic reticulum | 2.3.1.7 | CRAT | -
MAR02919 | hexacosenoylcarnitine [endoplasmic reticulum] + L-carnitine [cytosol] ⇌ hexacosenoylcarnitine [cytosol] + L-carnitine [endoplasmic reticulum] | several | - | SLC22A5 | -
MAR02918 | CoA + hexacosenoylcarnitine ⇌ hexacosenoyl-CoA + L-carnitine | cytosol | 2.3.1.21 | CPT1A or CPT1C or CPT1B | -
MAR02921 | (9Z,12Z,15Z,18Z,21Z)-tetracosapentaenoyl-CoA + L-carnitine ⇌ (9Z,12Z,15Z,18Z,21Z)-tetracosapentaenoylcarnitine + CoA | cytosol | 2.3.1.21 | CPT1A or CPT1C or CPT1B | -
MAR02922 | (9Z,12Z,15Z,18Z,21Z)-tetracosapentaenoylcarnitine [cytosol] + L-carnitine [endoplasmic reticulum] ⇌ (9Z,12Z,15Z,18Z,21Z)-tetracosapentaenoylcarnitine [endoplasmic reticulum] + L-carnitine [cytosol] | several | - | SLC22A5 | -
MAR02923 | (9Z,12Z,15Z,18Z,21Z)-tetracosapentaenoyl-CoA + L-carnitine ⇌ (9Z,12Z,15Z,18Z,21Z)-tetracosapentaenoylcarnitine + CoA | endoplasmic reticulum | 2.3.1.7 | CRAT | -
MAR02924 | (9Z,12Z,15Z,18Z)-tetracosatetraenoyl-CoA + L-carnitine ⇌ (9Z,12Z,15Z,18Z)-tetracosatetraenoylcarnitine + CoA | cytosol | 2.3.1.21 | CPT1A or CPT1C or CPT1B | -
MAR02925 | (9Z,12Z,15Z,18Z)-tetracosatetraenoylcarnitine [cytosol] + L-carnitine [endoplasmic reticulum] ⇌ (9Z,12Z,15Z,18Z)-tetracosatetraenoylcarnitine [endoplasmic reticulum] + L-carnitine [cytosol] | several | - | SLC22A5 | -
MAR02926 | (9Z,12Z,15Z,18Z)-tetracosatetraenoyl-CoA + L-carnitine ⇌ (9Z,12Z,15Z,18Z)-tetracosatetraenoylcarnitine + CoA | endoplasmic reticulum | 2.3.1.7 | CRAT | -
MAR02927 | (6Z,9Z,12Z,15Z,18Z)-tetracosapentaenoyl-CoA + L-carnitine ⇌ (6Z,9Z,12Z,15Z,18Z)-tetracosapentaenoylcarnitine + CoA | cytosol | 2.3.1.21 | CPT1A or CPT1C or CPT1B | -
MAR02928 | (6Z,9Z,12Z,15Z,18Z)-tetracosapentaenoylcarnitine [cytosol] + L-carnitine [endoplasmic reticulum] ⇌ (6Z,9Z,12Z,15Z,18Z)-tetracosapentaenoylcarnitine [endoplasmic reticulum] + L-carnitine [cytosol] | several | - | SLC22A5 | -
MAR02929 | (6Z,9Z,12Z,15Z,18Z)-tetracosapentaenoyl-CoA + L-carnitine ⇌ (6Z,9Z,12Z,15Z,18Z)-tetracosapentaenoylcarnitine + CoA | endoplasmic reticulum | 2.3.1.7 | CRAT | -
MAR02930 | (6Z,9Z,12Z,15Z,18Z,21Z)-tetracosahexaenoyl-CoA + L-carnitine ⇌ (6Z,9Z,12Z,15Z,18Z,21Z)-tetracosahexaenoylcarnitine + CoA | cytosol | 2.3.1.21 | CPT1A or CPT1C or CPT1B | -
MAR02931 | (6Z,9Z,12Z,15Z,18Z,21Z)-tetracosahexaenoylcarnitine [cytosol] + L-carnitine [endoplasmic reticulum] ⇌ (6Z,9Z,12Z,15Z,18Z,21Z)-tetracosahexaenoylcarnitine [endoplasmic reticulum] + L-carnitine [cytosol] | several | - | SLC22A5 | -
MAR02932 | (6Z,9Z,12Z,15Z,18Z,21Z)-tetracosahexaenoyl-CoA + L-carnitine ⇌ (6Z,9Z,12Z,15Z,18Z,21Z)-tetracosahexaenoylcarnitine + CoA | endoplasmic reticulum | 2.3.1.7 | CRAT | -
MAR02920 | CoA + hexacosenoylcarnitine ⇌ hexacosenoyl-CoA + L-carnitine | endoplasmic reticulum | 2.3.1.7 | CRAT | -

Subsystem: Carnitine shuttle (endoplasmic reticular)